De Novo Triacylglycerol Biosynthesis TG(18:1(9Z)/14:1(9Z)/18:1(9Z)) (SMP0155069)

Organism: Bos taurus
Category: Metabolite Pathway / Metabolic
Propagated by homology from SMP0022246

Summary
A triglyceride (TG, triacylglycerol, TAG, or triacylglyceride) is an ester derived from glycerol and three fatty acids. Triglycerides are the main constituents of body fat in humans and other animals, as well as vegetable fat. They are also present in the blood to enable the bidirectional transference of adipose fat and blood glucose from the liver, and are a major component of human skin oils. (Wikipedia) De novo biosynthesis of triglycerides is also known as the phosphatidic acid pathway, and it is mainly associated with the liver and adipose tissue. All membrane-localized enzymes are coloured dark green in the image. First, dihydroxyacetone phosphate (or glycerone phosphate) from glycolysis is used by the cytosolic enzyme glycerol-3-phosphate dehydrogenase [NAD(+)] to synthesize sn-glycerol 3-phosphate. Second, the mitochondrial outer membrane enzyme glycerol-3-phosphate acyltransferase esterifies an acyl-group to the sn-1 position of sn-glycerol 3-phosphate to form 1-acyl-sn-glycerol 3-phosphate (lysophosphatidic acid or LPA). The next three steps are localized to the endoplasmic reticulum membrane. The enzyme 1-acyl-sn-glycerol-3-phosphate acyltransferase converts LPA into phosphatidic acid (1,2-diacyl-sn-glycerol 3-phosphate) by esterifying an acyl-group to the sn-2 position of the glycerol backbone. Next, magnesium-dependent phosphatidate phosphatase catalyzes the conversion of phosphatidic acid into diacylglycerol. Last, the enzyme diacylglycerol O-acyltransferase synthesizes triacylglycerol from diacylglycerol and a fatty acyl-CoA.

Reactions among these elements
1. Dihydroxyacetone phosphate + NADH => Glycerol 3-phosphate + NAD; enzyme: Glycerol-3-phosphate dehydrogenase [NAD(+)], cytoplasmic (GPD1)
2. Oleoyl-CoA + Glycerol 3-phosphate => Coenzyme A + LysoPA(18:1(9Z)/0:0); enzyme: Glycerol-3-phosphate acyltransferase (GNPAT), glycerol-3-phosphate acyltransferase
3. LysoPA(18:1(9Z)/0:0) + Myristoleoyl-CoA => Coenzyme A + PA(18:1(9Z)/14:1(9Z)); enzyme: 1-Acyl-sn-glycerol-3-phosphate acyltransferase
4. PA(18:1(9Z)/14:1(9Z)) + Water => DG(18:1(9Z)/14:1(9Z)/0:0) + Phosphate; enzyme: Phosphatidate phosphatase
5. DG(18:1(9Z)/14:1(9Z)/0:0) + Oleoyl-CoA => TG(18:1(9Z)/14:1(9Z)/18:1(9Z)) + Coenzyme A; enzyme: Diacylglycerol O-acyltransferase

Proteins
Glycerol-3-phosphate dehydrogenase [NAD(+)], cytoplasmic (GPD1, Q5EA88)

Metabolites
Coenzyme A; DG(18:1(9Z)/14:1(9Z)/0:0); Dihydroxyacetone phosphate; Glycerol 3-phosphate; Hydrogen Ion; LysoPA(18:1(9Z)/0:0); Myristoleoyl-CoA; NAD; NADH; Oleoyl-CoA; PA(18:1(9Z)/14:1(9Z)); Phosphate; TG(18:1(9Z)/14:1(9Z)/18:1(9Z)); Water

References
PMID 16305752, PMID 16276094, PMID 11860120, PMID 19393038, PMID 11827942, PMID 12077321